Metabolic pathways - Rhizobium binxianense (part 5 of 7)
KEGG pathway rbin01100
Organism: Rhizobium binxianense (Prokaryotes > Bacteria > Alphaproteobacteria > Rhizobium)
The steps and any description are KEGG's general ones. This genome's genes are matched to them by orthology.

Further reactions:
  L-Ribulose 5-phosphate <=> D-Xylulose 5-phosphate (R05850, EC 5.1.3.4). Catalysed by L-ribulose-5-phosphate 4-epimerase: araD (PO860_12860).
  D-Galacturonate <=> D-Tagaturonate (R01983, EC 5.3.1.12). Catalysed by glucuronate isomerase: uxaC.
  1D-myo-Inositol 3-phosphate <=> myo-Inositol. 1D-myo-Inositol 3-phosphate + H2O <=> myo-Inositol + Orthophosphate (R01187, EC 3.1.3.25). Catalysed by myo-inositol-1(or 4)-monophosphatase: PO860_02490, PO860_16895.
  Glycerone <=> Glycerone phosphate. ATP + Glycerone <=> ADP + Glycerone phosphate (R01011, EC 2.7.1.29). Catalysed by glycerone kinase: PO860_11305.
  Agmatine <=> Putrescine. Agmatine + H2O <=> Putrescine + Urea (R01157, EC 3.5.3.11). Catalysed by agmatinase: speB (PO860_06045), PO860_09105.
  N-Acetylputrescine <=> N4-Acetylaminobutanal. N-Acetylputrescine + H2O + Oxygen <=> N4-Acetylaminobutanal + Ammonia + Hydrogen peroxide (R04025, EC 1.4.3.4). Catalysed by monoamine oxidase: PO860_07995.
  gamma-L-Glutamylputrescine <=> gamma-Glutamyl-gamma-aminobutyraldehyde. gamma-L-Glutamylputrescine + H2O + Oxygen <=> gamma-Glutamyl-gamma-aminobutyraldehyde + Ammonia + Hydrogen peroxide (R07415, EC 1.4.3.-). Catalysed by gamma-glutamylputrescine oxidase: PO860_01835.
  6-Phospho-D-gluconate <=> 2-Dehydro-3-deoxy-6-phospho-D-gluconate. 6-Phospho-D-gluconate <=> 2-Dehydro-3-deoxy-6-phospho-D-gluconate + H2O (R02036, EC 4.2.1.12). Catalysed by phosphogluconate dehydratase: edd (PO860_01820).
  Sulfate <=> Adenylyl sulfate. ATP + Sulfate <=> Diphosphate + Adenylyl sulfate (R00529, EC 2.7.7.4). Catalysed by sulfate adenylyltransferase subunit 1: cysN (PO860_03725); sulfate adenylyltransferase subunit 2: cysD (PO860_03730).
  3'-Phosphoadenylyl sulfate <=> Sulfite. Thioredoxin + 3'-Phosphoadenylyl sulfate <=> Thioredoxin disulfide + Sulfite + Adenosine 3',5'-bisphosphate (R02021, EC 1.8.4.8). Catalysed by phosphoadenosine phosphosulfate reductase: PO860_03735.
  Sulfite <=> Hydrogen sulfide. Hydrogen sulfide + 3 NADP+ + 3 H2O <=> Sulfite + 3 NADPH + 3 H+ (R00858, EC 1.8.1.2). Catalysed by sulfite reductase (NADPH) hemoprotein beta-component: PO860_08515.
  Catechol <=> cis,cis-Muconate. Catechol + Oxygen <=> cis,cis-Muconate (R00817, EC 1.13.11.1). Catalysed by catechol 1,2-dioxygenase: PO860_09945.
  1-Acyl-sn-glycerol 3-phosphate <=> Phosphatidate. Phosphatidate + CoA <=> 1-Acyl-sn-glycerol 3-phosphate + Acyl-CoA (R02241, EC 2.3.1.51). Catalysed by 1-acyl-sn-glycerol-3-phosphate acyltransferase: PO860_18560.
  dTDP-4-oxo-6-deoxy-D-glucose <=> dTDP-4-dehydro-beta-L-rhamnose (R06514, EC 5.1.3.13). Catalysed by dTDP-4-dehydrorhamnose 3,5-epimerase: rfbC (PO860_21510).
  4-Amino-5-hydroxymethyl-2-methylpyrimidine diphosphate + 4-Methyl-5-(2-phosphooxyethyl)thiazole <=> Thiamin monophosphate. 4-Amino-5-hydroxymethyl-2-methylpyrimidine diphosphate + 4-Methyl-5-(2-phosphooxyethyl)thiazole <=> Diphosphate + Thiamin monophosphate (R03223, EC 2.5.1.3). Catalysed by thiamine-phosphate pyrophosphorylase: PO860_16955.
  3-(Methylthio)propanoyl-CoA <=> 3-(Methylthio)acryloyl-CoA. 3-(Methylthio)propanoyl-CoA + Acceptor <=> 3-(Methylthio)acryloyl-CoA + Reduced acceptor (R11130, EC 1.3.99.41). Catalysed by 3-(methylsulfanyl)propanoyl-CoA dehydrogenase: PO860_01105, PO860_02800.
  Prephenate <=> 3-(4-Hydroxyphenyl)pyruvate. Prephenate + NAD+ <=> 3-(4-Hydroxyphenyl)pyruvate + CO2 + NADH + H+ (R01728, EC 1.3.1.12). Catalysed by cyclohexadieny/prephenate dehydrogenase: PO860_18580.
  L-Arogenate <=> L-Tyrosine. L-Arogenate + NAD+ <=> L-Tyrosine + CO2 + NADH + H+ (R00732, EC 1.3.1.43). Catalysed by cyclohexadieny/prephenate dehydrogenase: PO860_18580.
  L-Arogenate <=> L-Phenylalanine. L-Arogenate <=> L-Phenylalanine + H2O + CO2 (R00691, EC 4.2.1.51). Catalysed by prephenate dehydratase: PO860_20975.
  UDP-glucose <=> UDP-6-sulfoquinovose. UDP-glucose + Sulfite <=> UDP-6-sulfoquinovose + H2O (R05775, EC 3.13.1.1). Catalysed by UDP-sulfoquinovose synthase: PO860_16620.
  UDP-glucuronate <=> UDP-D-galacturonate (R01385, EC 5.1.3.6). Catalysed by UDP-glucuronate 4-epimerase: PO860_02095, PO860_15480.
  Hexadecanoic acid <=> Palmitoyl-CoA. ATP + Hexadecanoic acid + CoA <=> AMP + Palmitoyl-CoA + Diphosphate (R01280, EC 6.2.1.3). Catalysed by long-chain-fatty-acid---CoA ligase: PO860_00680.
  Ubiquinone + NADH + H+ => Ubiquinol + NAD+. Ubiquinone + NADH + H+ + 4 H+ <=> Ubiquinol + NAD+ + 4 H+ (R11945, EC 7.1.1.2). Catalysed by NADH-quinone oxidoreductase subunit A: PO860_06215; NADH-quinone oxidoreductase subunit B: PO860_06220; NADH-quinone oxidoreductase subunit C: PO860_06225; NADH-quinone oxidoreductase subunit D: PO860_06235; NADH-quinone oxidoreductase subunit E: PO860_06245, PO860_06255; NADH-quinone oxidoreductase subunit F: nuoF (PO860_06250); NADH-quinone oxidoreductase subunit G: nuoG (PO860_06260); NADH-quinone oxidoreductase subunit H: nuoH (PO860_06265); NADH-quinone oxidoreductase subunit I: nuoI (PO860_06270); NADH-quinone oxidoreductase subunit J: PO860_06275; NADH-quinone oxidoreductase subunit K: nuoK (PO860_06280); NADH-quinone oxidoreductase subunit L: nuoL (PO860_06285); NADH-quinone oxidoreductase subunit M: PO860_06290; NADH-quinone oxidoreductase subunit N: nuoN (PO860_06295).
  D-Ribose 5-phosphate <=> 5-Phospho-alpha-D-ribose 1-diphosphate. ATP + D-Ribose 5-phosphate <=> AMP + 5-Phospho-alpha-D-ribose 1-diphosphate (R01049, EC 2.7.6.1). Catalysed by ribose-phosphate pyrophosphokinase: PO860_14355.
  2-Oxoadipate <=> Glutaryl-CoA. 2-Oxoadipate + CoA + NAD+ <=> Glutaryl-CoA + CO2 + NADH + H+ (R01933, EC 1.2.1.-). Catalysed by dihydrolipoyl dehydrogenase: lpdA; 2-oxoglutarate dehydrogenase E2 component (dihydrolipoamide succinyltransferase): odhB.
  Malonyl-[acyl-carrier protein] + Hexadecanoyl-[acp] <=> 3-Oxostearoyl-[acp]. Hexadecanoyl-[acp] + Malonyl-[acyl-carrier protein] <=> 3-Oxostearoyl-[acp] + Acyl-carrier protein + CO2 (R07762, EC 2.3.1.179, 2.3.1.41). Catalysed by 3-oxoacyl-[acyl-carrier-protein] synthase I: fabB; 3-oxoacyl-[acyl-carrier-protein] synthase II: fabF, PO860_10875, PO860_10880.
  3-Oxostearoyl-[acp] <=> (3R)-3-Hydroxyoctadecanoyl-[acyl-carrier protein]. 3-Oxostearoyl-[acp] + NADPH + H+ <=> (3R)-3-Hydroxyoctadecanoyl-[acyl-carrier protein] + NADP+ (R07763, EC 1.1.1.100). Catalysed by 3-oxoacyl-[acyl-carrier protein] reductase: PO860_03525, PO860_04805, fabG, PO860_16015, PO860_18870.
  (3R)-3-Hydroxyoctadecanoyl-[acyl-carrier protein] <=> (2E)-Octadecenoyl-[acp]. (3R)-3-Hydroxyoctadecanoyl-[acyl-carrier protein] <=> (2E)-Octadecenoyl-[acp] + H2O (R07764, EC 2.3.1.-, 4.2.1.-). Catalysed by 3-hydroxyacyl-[acyl-carrier-protein] dehydratase: fabZ, PO860_10885.
  (2E)-Octadecenoyl-[acp] <=> Octadecanoyl-[acyl-carrier protein]. (2E)-Octadecenoyl-[acp] + NADH + H+ <=> Octadecanoyl-[acyl-carrier protein] + NAD+ (R07765, EC 1.3.1.9). Catalysed by enoyl-[acyl-carrier protein] reductase I: fabI.
  Retinol <=> Retinal. Retinol + NAD+ <=> Retinal + NADH + H+ (R02124, EC 1.1.1.1). Catalysed by S-(hydroxymethyl)glutathione dehydrogenase / alcohol dehydrogenase: PO860_09580; alcohol dehydrogenase, propanol-preferring: PO860_04115.
  CoA <=> Acyl-carrier protein. CoA + Apo-[acyl-carrier protein] <=> Adenosine 3',5'-bisphosphate + Acyl-carrier protein (R01625, EC 2.7.8.7). Catalysed by holo-[acyl-carrier protein] synthase: acpS (PO860_05185).
  Pantetheine 4'-phosphate <=> Dephospho-CoA. Dephospho-CoA + H2O <=> Pantetheine 4'-phosphate + AMP (R03036, EC 3.6.1.9). Catalysed by nucleoside triphosphate diphosphatase: mazG (PO860_08495).
  Acetoacetyl-CoA <=> Acetoacetate. ATP + Acetoacetate + CoA <=> AMP + Diphosphate + Acetoacetyl-CoA (R01357, EC 6.2.1.16). Catalysed by acetoacetyl-CoA synthetase: PO860_01915.
  Acetoacetyl-CoA <=> (S)-3-Hydroxybutanoyl-CoA. (S)-3-Hydroxybutanoyl-CoA + NADP+ <=> Acetoacetyl-CoA + NADPH + H+ (R01976, EC 1.1.1.157). Catalysed by 3-hydroxybutyryl-CoA dehydrogenase: PO860_18500.
  (S)-3-Hydroxybutanoyl-CoA <=> (R)-3-Hydroxybutanoyl-CoA (R03276, EC 5.1.2.3). Catalysed by 3-hydroxyacyl-CoA dehydrogenase / enoyl-CoA hydratase / 3-hydroxybutyryl-CoA epimerase: PO860_01120.
  (R)-3-Hydroxybutanoyl-CoA <=> Poly-beta-hydroxybutyrate. n (R)-3-Hydroxybutanoyl-CoA <=> Poly-beta-hydroxybutyrate + n CoA (R04254, EC 2.3.1.304). Catalysed by poly[(R)-3-hydroxyalkanoate] polymerase subunit PhaC: phaC (PO860_07740).
  Poly-beta-hydroxybutyrate <=> (R)-3-((R)-3-Hydroxybutanoyloxy)butanoate. Poly-beta-hydroxybutyrate + H2O <=> Poly[(R)-3-hydroxybutanoate]x + (R)-3-((R)-3-Hydroxybutanoyloxy)butanoate (R05118, EC 3.1.1.75). Catalysed by poly(3-hydroxybutyrate) depolymerase: phaZ (PO860_20355).
  3-Oxopropanoate <=> beta-Alanine. L-Alanine + 3-Oxopropanoate <=> Pyruvate + beta-Alanine (R00907, EC 2.6.1.18). Catalysed by beta-alanine--pyruvate transaminase: PO860_14715.
  3-Oxopropanoate <=> beta-Alanine. beta-Alanine + 2-Oxoglutarate <=> 3-Oxopropanoate + L-Glutamate (R00908, EC 2.6.1.19). Catalysed by 4-aminobutyrate aminotransferase: PO860_20770.
  2-Chloro-3-oxoadipate <=> 2,5-Dichloro-4-oxohex-2-enedioate. 2,5-Dichloro-4-oxohex-2-enedioate + 2 NADH + 2 H+ <=> 2-Chloro-3-oxoadipate + Hydrochloric acid + 2 NAD+ (R06848, EC 1.3.1.32). Catalysed by maleylacetate reductase: PO860_04730.
  L-Glutamate <=> L-Glutamine. L-Glutamine + H2O <=> L-Glutamate + Ammonia (R00256, EC 3.5.1.2, 6.3.5.5). Catalysed by glutaminase: PO860_10015; carbamoyl-phosphate synthase large subunit: carB; carbamoyl-phosphate synthase small subunit: carA; phosphoribosylformylglycinamidine synthase subunit PurQ / glutaminase: purQ.
  L-Glutamate <=> D-Glutamate (R00260, EC 5.1.1.3). Catalysed by glutamate racemase: murI (PO860_10030).
  2-Oxoglutarate <=> L-Glutamate. 2 L-Glutamate + NADP+ <=> L-Glutamine + 2-Oxoglutarate + NADPH + H+ (R00114, EC 1.4.1.13). Catalysed by glutamate synthase (NADPH) large chain: gltB; glutamate synthase (NADPH) small chain: PO860_17175.
  2-Oxoglutarate <=> L-Glutamate. L-Glutamate + NAD+ + H2O <=> 2-Oxoglutarate + Ammonia + NADH + H+ (R00243, EC 1.4.1.2). Catalysed by glutamate dehydrogenase: PO860_20160.
  Glyoxylate <=> Glycolate. Glycolate + NADP+ <=> Glyoxylate + NADPH + H+ (R00465, EC 1.1.1.79). Catalysed by glyoxylate/hydroxypyruvate reductase: PO860_21235.
  (4R)-4-Hydroxy-2-oxoglutarate <=> L-erythro-4-Hydroxyglutamate. L-erythro-4-Hydroxyglutamate + 2-Oxoglutarate <=> (4R)-4-Hydroxy-2-oxoglutarate + L-Glutamate (R05052, EC 2.6.1.1). Catalysed by aspartate aminotransferase: PO860_14220.
  (4R)-4-Hydroxy-2-oxoglutarate <=> L-erythro-4-Hydroxyglutamate. D-Aspartate + (4R)-4-Hydroxy-2-oxoglutarate <=> Oxaloacetate + L-erythro-4-Hydroxyglutamate (R05053, EC 2.6.1.21). Catalysed by D-alanine transaminase: PO860_08480.
  Glyoxylate <=> Glycolate. Glycolate + Acceptor <=> Glyoxylate + Reduced acceptor (R00476, EC 1.1.99.14). Catalysed by glycolate dehydrogenase FAD-linked subunit: PO860_02300; glycolate dehydrogenase FAD-binding subunit: glcE; glycolate dehydrogenase iron-sulfur subunit: glcF.
  Pyridoxine <=> Pyridoxine phosphate. ATP + Pyridoxine <=> ADP + Pyridoxine phosphate (R01909, EC 2.7.1.35). Catalysed by pyridoxine kinase: pdxY (PO860_20155).
  Hydroxypyruvate <=> 2-Hydroxy-3-oxopropanoate (R01394, EC 5.3.1.22). Catalysed by hydroxypyruvate isomerase: PO860_02235, PO860_16085.
  Glycine <=> L-2-Amino-3-oxobutanoic acid. Acetyl-CoA + Glycine <=> CoA + L-2-Amino-3-oxobutanoic acid (R00371, EC 2.3.1.29). Catalysed by glycine C-acetyltransferase: PO860_14020.
  Glycine <=> L-Threonine. L-Threonine <=> Glycine + Acetaldehyde (R00751, EC 4.1.2.48). Catalysed by threonine aldolase: PO860_17185.
  L-Threonine <=> L-2-Amino-3-oxobutanoic acid. L-Threonine + NAD+ <=> L-2-Amino-3-oxobutanoic acid + NADH + H+ (R01465, EC 1.1.1.103). Catalysed by threonine 3-dehydrogenase: tdh (PO860_14015).
  L-Aspartate <=> D-Aspartate (R00491, EC 5.1.1.13). Catalysed by aspartate racemase: PO860_12620.
  Pyruvate <=> (S)-Lactate. (S)-Lactate + 2 Ferricytochrome c <=> Pyruvate + 2 Ferrocytochrome c + 2 H+ (R00196, EC 1.1.2.3). Catalysed by L-lactate dehydrogenase (cytochrome): PO860_00360, PO860_07595, PO860_14925.
  Acetate <=> Acetyl adenylate. ATP + Acetate <=> Diphosphate + Acetyl adenylate (R00316, EC 6.2.1.1). Catalysed by acetyl-CoA synthetase: PO860_18395, acs.
  Acetyl adenylate <=> Acetyl-CoA. Acetyl adenylate + CoA <=> AMP + Acetyl-CoA (R00236, EC 6.2.1.1). Catalysed by acetyl-CoA synthetase: PO860_18395, acs.
  Acetaldehyde <=> Acetate. Acetaldehyde + NADP+ + H2O <=> Acetate + NADPH + H+ (R00711, EC 1.2.1.-). Catalysed by aldehyde dehydrogenase: PO860_18095.
  Methylphosphonate <=> alpha-D-Ribose 1-methylphosphonate 5-triphosphate. ATP + Methylphosphonate <=> alpha-D-Ribose 1-methylphosphonate 5-triphosphate + Adenine (R10185, EC 2.7.8.37). Catalysed by alpha-D-ribose 1-methylphosphonate 5-triphosphate synthase subunit PhnL: phnL (PO860_21150); alpha-D-ribose 1-methylphosphonate 5-triphosphate synthase subunit PhnI: PO860_21165; alpha-D-ribose 1-methylphosphonate 5-triphosphate synthase subunit PhnH: phnH (PO860_21170); alpha-D-ribose 1-methylphosphonate 5-triphosphate synthase subunit PhnG: phnG (PO860_21175).
  alpha-D-Ribose 1-methylphosphonate 5-triphosphate <=> alpha-D-Ribose 1-methylphosphonate 5-phosphate. alpha-D-Ribose 1-methylphosphonate 5-triphosphate + H2O <=> alpha-D-Ribose 1-methylphosphonate 5-phosphate + Diphosphate (R10186, EC 3.6.1.63). Catalysed by alpha-D-ribose 1-methylphosphonate 5-triphosphate diphosphatase: PO860_05650, PO860_21115.
  alpha-D-Ribose 1-methylphosphonate 5-phosphate <=> alpha-D-Ribose 1,2-cyclic phosphate 5-phosphate. alpha-D-Ribose 1-methylphosphonate 5-phosphate + S-Adenosyl-L-methionine + Reduced acceptor <=> alpha-D-Ribose 1,2-cyclic phosphate 5-phosphate + Methane + L-Methionine + 5'-Deoxyadenosine + Acceptor (R10204, EC 4.7.1.1). Catalysed by alpha-D-ribose 1-methylphosphonate 5-phosphate C-P lyase: PO860_21160.
  alpha-D-Ribose 1,2-cyclic phosphate 5-phosphate <=> D-Ribose 1,5-bisphosphate. alpha-D-Ribose 1,2-cyclic phosphate 5-phosphate + H2O <=> D-Ribose 1,5-bisphosphate (R10205, EC 3.1.4.55). Catalysed by phosphoribosyl 1,2-cyclic phosphate phosphodiesterase: PO860_09210.
  D-Ribose 1,5-bisphosphate <=> 5-Phospho-alpha-D-ribose 1-diphosphate. D-Ribose 1,5-bisphosphate + ATP <=> 5-Phospho-alpha-D-ribose 1-diphosphate + ADP (R06836, EC 2.7.4.23). Catalysed by ribose 1,5-bisphosphokinase: phnN (PO860_21110).
  (S)-Lactate <=> Lactoyl-CoA. Lactoyl-CoA + Propanoate <=> (S)-Lactate + Propanoyl-CoA (R01449, EC 2.8.3.1). Catalysed by propionate CoA-transferase: PO860_06850.
  Pyruvate <=> (R)-Lactate. (R)-Lactate + 2 Ferricytochrome c <=> Pyruvate + 2 Ferrocytochrome c + 2 H+ (R00197, EC 1.1.2.4). Catalysed by D-lactate dehydrogenase (cytochrome): PO860_12040, PO860_13175.
  Acetyl phosphate <=> Acetate. Acetyl phosphate + H2O <=> Acetate + Orthophosphate (R00317, EC 3.6.1.7). Catalysed by acylphosphatase: PO860_10320.
  Pyruvate <=> Acetyl-CoA. Pyruvate + CoA + NAD+ <=> Acetyl-CoA + CO2 + NADH + H+ (R00209, EC 1.2.1.104). Catalysed by pyruvate dehydrogenase E1 component subunit alpha: pdhA (PO860_08385); pyruvate dehydrogenase E1 component subunit beta: PO860_08390; dihydrolipoyl dehydrogenase: lpdA; pyruvate dehydrogenase E2 component (dihydrolipoyllysine-residue acetyltransferase): PO860_08395.
  Pyruvate <=> L-Cysteine. L-Cysteine + H2O <=> Hydrogen sulfide + Pyruvate + Ammonia (R00782, EC 4.4.1.13). Catalysed by cysteine-S-conjugate beta-lyase: PO860_08180.
  L-Cystine <=> Thiocysteine. L-Cystine + H2O <=> Pyruvate + Ammonia + Thiocysteine (R02408, EC 4.4.1.13). Catalysed by cysteine-S-conjugate beta-lyase: PO860_08180.
  L-Cysteate <=> 3-Sulfopyruvate. L-Cysteate + 2-Oxoglutarate <=> 3-Sulfopyruvate + L-Glutamate (R02433, EC 2.6.1.1). Catalysed by aspartate aminotransferase: PO860_14220.
  Pyruvate <=> D-Alanine. D-Alanine + 2-Oxoglutarate <=> Pyruvate + D-Glutamate (R01148, EC 2.6.1.21). Catalysed by D-alanine transaminase: PO860_08480.
  D-Alanine <=> D-Alanyl-D-alanine. ATP + 2 D-Alanine <=> ADP + Orthophosphate + D-Alanyl-D-alanine (R01150, EC 6.3.2.4). Catalysed by D-alanine-D-alanine ligase: PO860_10810, PO860_13375.
  Pyruvate <=> D-Alanine. D-Amino acid + Pyruvate <=> 2-Oxo acid + D-Alanine (R01344, EC 2.6.1.21). Catalysed by D-alanine transaminase: PO860_08480.
  Pyruvate <=> Mercaptopyruvate. Mercaptopyruvate + Thioredoxin <=> Hydrogen sulfide + Pyruvate + Thioredoxin disulfide (R03105, EC 2.8.1.2). Catalysed by thiosulfate/3-mercaptopyruvate sulfurtransferase: sseA (PO860_07185).
  3-Sulfinylpyruvate <=> 3-Sulfino-L-alanine. 3-Sulfino-L-alanine + 2-Oxoglutarate <=> 3-Sulfinylpyruvate + L-Glutamate (R02619, EC 2.6.1.1). Catalysed by aspartate aminotransferase: PO860_14220.
  L-Cysteine + [Enzyme]-cysteine <=> [Enzyme]-S-sulfanylcysteine. [Enzyme]-cysteine + L-Cysteine <=> [Enzyme]-S-sulfanylcysteine + L-Alanine (R07460, EC 2.8.1.7). Catalysed by cysteine desulfurase: PO860_09725.
  Mercaptopyruvate <=> L-Cysteine. L-Cysteine + 2-Oxoglutarate <=> Mercaptopyruvate + Glutamate (R00896, EC 2.6.1.1). Catalysed by aspartate aminotransferase: PO860_14220.
  Phosphoenolpyruvate <=> Pyruvate. Nucleoside triphosphate + Pyruvate <=> NDP + Phosphoenolpyruvate (R02320, EC 2.7.1.40). Catalysed by pyruvate kinase: pyk.
  Glyoxylate <=> Glycolate. Glycolate + NAD+ <=> Glyoxylate + NADH + H+ (R00717, EC 1.1.1.26). Catalysed by glyoxylate reductase: PO860_21020.
  2-Oxoglutarate <=> Succinyl-CoA. 2-Oxoglutarate + CoA + NAD+ <=> Succinyl-CoA + CO2 + NADH + H+ (R08549, EC 1.2.1.105). Catalysed by 2-oxoglutarate dehydrogenase E1 component: PO860_19020; dihydrolipoyl dehydrogenase: lpdA; 2-oxoglutarate dehydrogenase E2 component (dihydrolipoamide succinyltransferase): odhB.
  D-Glutamate <=> D-Glutamine. D-Glutamine + H2O <=> D-Glutamate + Ammonia (R01579, EC 3.5.1.2). Catalysed by glutaminase: PO860_10015; phosphoribosylformylglycinamidine synthase subunit PurQ / glutaminase: purQ.
  Long-chain acyl-[acyl-carrier protein] <=> 5'-Methylthioadenosine. Acyl-[acyl-carrier protein] + S-Adenosyl-L-methionine <=> Acyl-carrier protein + 5'-Methylthioadenosine + N-Acyl-L-homoserine lactone (R08940, EC 2.3.1.184). Catalysed by acyl homoserine lactone synthase: PO860_13840.
  Succinate semialdehyde <=> 2,4-Dihydroxyhept-2-enedioate. Succinate semialdehyde + Pyruvate <=> 2,4-Dihydroxyhept-2-enedioate (R01647, EC 4.1.2.52). Catalysed by 4-hydroxy-2-oxoheptanedioate aldolase: hpaI (PO860_09955).
  2-Hydroxy-6-oxoocta-2,4,7-trienoate <=> 3-Vinylcatechol. 3-Vinylcatechol + Oxygen <=> 2-Hydroxy-6-oxoocta-2,4,7-trienoate (R05404, EC 1.13.11.2). Catalysed by catechol 2,3-dioxygenase: PO860_04265.
  2-Methylpropanoyl-CoA <=> 2-Methylprop-2-enoyl-CoA. 2-Methylpropanoyl-CoA + Acceptor <=> 2-Methylprop-2-enoyl-CoA + Reduced acceptor (R02661, EC 1.3.8.7). Catalysed by acyl-CoA dehydrogenase: PO860_19590.
  2-Methylprop-2-enoyl-CoA <=> (S)-3-Hydroxyisobutyryl-CoA. 2-Methylprop-2-enoyl-CoA + H2O <=> (S)-3-Hydroxyisobutyryl-CoA (R04224, EC 4.2.1.17). Catalysed by enoyl-CoA hydratase: PO860_22225; 3-hydroxyacyl-CoA dehydrogenase / enoyl-CoA hydratase / 3-hydroxybutyryl-CoA epimerase: PO860_01120.
  (S)-Methylmalonate semialdehyde <=> Propanoyl-CoA. (S)-Methylmalonate semialdehyde + CoA + NAD+ <=> Propanoyl-CoA + CO2 + NADH + H+ (R00935, EC 1.2.1.27). Catalysed by malonate-semialdehyde dehydrogenase (acetylating) / methylmalonate-semialdehyde dehydrogenase: PO860_01965.
  (S)-Methylmalonate semialdehyde <=> L-3-Aminoisobutanoate. L-Alanine + (S)-Methylmalonate semialdehyde <=> Pyruvate + L-3-Aminoisobutanoate (R04187, EC 2.6.1.18). Catalysed by beta-alanine--pyruvate transaminase: PO860_14715.
  D-Phenylalanine <=> Phenylpyruvate. D-Phenylalanine + H2O + Quinone <=> Phenylpyruvate + Ammonia + Hydroquinone (R01374, EC 1.4.5.1). Catalysed by D-amino-acid dehydrogenase: PO860_11365.
  Phenylpyruvate <=> 2-Hydroxyphenylacetate. Phenylpyruvate + Oxygen <=> 2-Hydroxyphenylacetate + CO2 (R01372, EC 1.13.11.27). Catalysed by 4-hydroxyphenylpyruvate dioxygenase: hppD.
  D-Phenylalanine <=> Phenylpyruvate. D-Phenylalanine + 2-Oxoglutarate <=> Phenylpyruvate + D-Glutamate (R01582, EC 2.6.1.21). Catalysed by D-alanine transaminase: PO860_08480.
  Benzene-1,2,4-triol <=> 2-Maleylacetate. Benzene-1,2,4-triol + Oxygen <=> 2-Maleylacetate (R03891, EC 1.13.11.37). Catalysed by hydroxyquinol 1,2-dioxygenase: PO860_04735.
  Benzene-1,2,4-triol <=> 3-Hydroxy-cis,cis-muconate. Benzene-1,2,4-triol + Oxygen <=> 3-Hydroxy-cis,cis-muconate (R04061, EC 1.13.11.37). Catalysed by hydroxyquinol 1,2-dioxygenase: PO860_04735.
  3-Fumarylpyruvate <=> Fumarate + Pyruvate. 3-Fumarylpyruvate + H2O <=> Fumarate + Pyruvate (R01085, EC 3.7.1.20). Catalysed by fumarylpyruvate hydrolase: PO860_12365.
  L-Phenylalanine <=> N-Acetyl-L-phenylalanine. Acetyl-CoA + L-Phenylalanine <=> CoA + N-Acetyl-L-phenylalanine (R00693, EC 2.3.1.53). Catalysed by L-phenylalanine/L-methionine N-acetyltransferase: PO860_13330.
  L-Phenylalanine <=> L-Tyrosine. Tetrahydrobiopterin + L-Phenylalanine + Oxygen <=> Dihydrobiopterin + L-Tyrosine + H2O (R01795, EC 1.14.16.1). Catalysed by phenylalanine-4-hydroxylase: PO860_06985.
  Mandelonitrile <=> Prunasin. Prunasin + H2O <=> Mandelonitrile + D-Glucose (R02558, EC 3.2.1.21). Catalysed by beta-glucosidase: PO860_17625.
  Prunasin <=> Amygdalin. Prunasin + D-Glucose <=> Amygdalin + H2O (R02985, EC 3.2.1.21). Catalysed by beta-glucosidase: PO860_17625.
  Quercetin <=> Isoquercitrin. Isoquercitrin + H2O <=> Quercetin + beta-D-Glucose (R13065, EC 3.2.1.21). Catalysed by beta-glucosidase: PO860_17625.
  Itaconate <=> Itaconyl-CoA. ATP + Itaconate + CoA <=> ADP + Orthophosphate + Itaconyl-CoA (R02404, EC 6.2.1.5). Catalysed by succinyl-CoA synthetase alpha subunit: sucD; succinyl-CoA synthetase beta subunit: sucC.
  Glycerone phosphate <=> Methylglyoxal. Glycerone phosphate <=> Methylglyoxal + Orthophosphate (R01016, EC 4.2.3.3). Catalysed by methylglyoxal synthase: PO860_21205.
  2-Deoxy-5-keto-D-gluconic acid 6-phosphate <=> 2-Deoxy-5-keto-D-gluconic acid. 2-Deoxy-5-keto-D-gluconic acid + ATP <=> 2-Deoxy-5-keto-D-gluconic acid 6-phosphate + ADP (R05661, EC 2.7.1.92). Catalysed by 5-dehydro-2-deoxygluconokinase: iolC (PO860_05105).
  D-Fructose 6-phosphate <=> D-Fructose 1,6-bisphosphate. Diphosphate + D-Fructose 6-phosphate <=> Orthophosphate + D-Fructose 1,6-bisphosphate (R00764, EC 2.7.1.90). Catalysed by diphosphate-dependent phosphofructokinase: PO860_13520.
  D-Ribulose 5-phosphate <=> D-Ribulose. ATP + D-Ribulose <=> ADP + D-Ribulose 5-phosphate (R01526, EC 2.7.1.16, 2.7.1.47). Catalysed by L-ribulokinase: PO860_12855; D-ribulokinase: PO860_17810.
  D-Ribulose <=> Ribitol. Ribitol + NAD+ <=> D-Ribulose + NADH + H+ (R01895, EC 1.1.1.56). Catalysed by ribitol 2-dehydrogenase: PO860_01325.
  GTP <=> GMP. GTP + H2O <=> GMP + Diphosphate (R00426, EC 3.6.1.9). Catalysed by nucleoside triphosphate diphosphatase: mazG.
  GTP <=> Guanosine 3'-diphosphate 5'-triphosphate. ATP + GTP <=> AMP + Guanosine 3'-diphosphate 5'-triphosphate (R00429, EC 2.7.6.5). Catalysed by GTP diphosphokinase / guanosine-3',5'-bis(diphosphate) 3'-diphosphatase: PO860_05170.
  Guanosine 3'-diphosphate 5'-triphosphate <=> Guanosine 3',5'-bis(diphosphate). Guanosine 3'-diphosphate 5'-triphosphate + H2O <=> Guanosine 3',5'-bis(diphosphate) + Orthophosphate (R03409, EC 3.6.1.11, 3.6.1.40). Catalysed by exopolyphosphatase / guanosine-5'-triphosphate,3'-diphosphate pyrophosphatase: PO860_02155, ppx (PO860_05680).
  Guanosine 3',5'-bis(diphosphate) <=> GDP. Guanosine 3',5'-bis(diphosphate) + H2O <=> GDP + Diphosphate (R00336, EC 3.1.7.2). Catalysed by GTP diphosphokinase / guanosine-3',5'-bis(diphosphate) 3'-diphosphatase: PO860_05170.
  GDP <=> GTP. GTP + Pyruvate <=> GDP + Phosphoenolpyruvate (R00430, EC 2.7.1.40). Catalysed by pyruvate kinase: pyk.
  GTP <=> 3',5'-Cyclic GMP. GTP <=> 3',5'-Cyclic GMP + Diphosphate (R00434, EC 4.6.1.1). Catalysed by adenylate cyclase: PO860_05690, PO860_09125, PO860_10985, PO860_11505, PO860_11510, PO860_12335, PO860_13225, PO860_15170, PO860_16250, PO860_17295, PO860_17395, PO860_17400, PO860_17915, PO860_18020.
  Guanine <=> GMP. GMP + Diphosphate <=> Guanine + 5-Phospho-alpha-D-ribose 1-diphosphate (R01229, EC 2.4.2.22, 2.4.2.8). Catalysed by hypoxanthine phosphoribosyltransferase: hpt (PO860_18535); xanthine phosphoribosyltransferase: gpt (PO860_07060).
  Xanthine <=> Xanthosine 5'-phosphate. Xanthosine 5'-phosphate + Diphosphate <=> Xanthine + 5-Phospho-alpha-D-ribose 1-diphosphate (R02142, EC 2.4.2.22, 2.4.2.8). Catalysed by hypoxanthine phosphoribosyltransferase: hpt; xanthine phosphoribosyltransferase: gpt.
  Xanthosine 5'-phosphate <=> Xanthosine. Xanthosine 5'-phosphate + H2O <=> Xanthosine + Orthophosphate (R02719, EC 3.1.3.5). Catalysed by 5'/3'-nucleotidase: surE; 5'-nucleotidase / UDP-sugar diphosphatase: PO860_17125.
  Xanthosine <=> Xanthine. Xanthosine + Orthophosphate <=> Xanthine + alpha-D-Ribose 1-phosphate (R02297, EC 2.4.2.1). Catalysed by purine-nucleoside phosphorylase: PO860_21300.
  dGTP <=> dGMP. dGTP + H2O <=> dGMP + Diphosphate (R01855, EC 3.6.1.-). Catalysed by XTP/dITP diphosphohydrolase: rdgB (PO860_00020).
  dGTP <=> Deoxyguanosine. dGTP + H2O <=> Deoxyguanosine + Triphosphate (R01856, EC 3.1.5.1). Catalysed by dGTPase: PO860_07445.
  Deoxyguanosine <=> dGMP. dGMP + H2O <=> Deoxyguanosine + Orthophosphate (R01968, EC 3.1.3.5, 3.1.3.89). Catalysed by 5'/3'-nucleotidase: surE; 5'-nucleotidase: PO860_05260; 5'-nucleotidase / UDP-sugar diphosphatase: PO860_17125.
  Deoxyguanosine <=> Guanine. Deoxyguanosine + Orthophosphate <=> Guanine + 2-Deoxy-D-ribose 1-phosphate (R01969, EC 2.4.2.1). Catalysed by purine-nucleoside phosphorylase: PO860_21300.
  Dihydrofolate <=> Folate. Dihydrofolate + NAD+ <=> Folate + NADH + H+ (R02235, EC 1.5.1.3). Catalysed by dihydrofolate reductase: PO860_12805.
  Folate <=> Tetrahydrofolate. Tetrahydrofolate + 2 NAD+ <=> Folate + 2 NADH + 2 H+ (R00937, EC 1.5.1.3). Catalysed by dihydrofolate reductase: PO860_12805.
  Tetrahydrofolate <=> 10-Formyltetrahydrofolate. 10-Formyltetrahydrofolate + H2O <=> Formate + Tetrahydrofolate (R00944, EC 3.5.1.10). Catalysed by formyltetrahydrofolate deformylase: purU (PO860_04725), purU (PO860_21460).
  Folinic acid <=> 5,10-Methenyltetrahydrofolate. ATP + Folinic acid + H+ <=> ADP + Orthophosphate + 5,10-Methenyltetrahydrofolate (R02301, EC 6.3.3.2). Catalysed by 5-formyltetrahydrofolate cyclo-ligase: PO860_16640.
  Tetrahydrofolate <=> 10-Formyltetrahydrofolate. L-Methionyl-tRNA + 10-Formyltetrahydrofolate <=> Tetrahydrofolate + N-Formylmethionyl-tRNA (R03940, EC 2.1.2.9). Catalysed by methionyl-tRNA formyltransferase: fmt (PO860_00305).
  Tetrahydrofolate <=> 5,10-Methenyltetrahydrofolate. 5'-Phosphoribosylglycinamide + 5,10-Methenyltetrahydrofolate + H2O <=> 5'-Phosphoribosyl-N-formylglycinamide + Tetrahydrofolate (R04326, EC 2.1.2.2). Catalysed by phosphoribosylglycinamide formyltransferase 1: purN.
  Folate <=> Tetrahydrofolate. Tetrahydrofolate + 2 NADP+ <=> Folate + 2 NADPH + 2 H+ (R00940, EC 1.5.1.3). Catalysed by dihydrofolate reductase: PO860_12805.
  Dihydrofolate <=> Folate. Dihydrofolate + NADP+ <=> Folate + NADPH + H+ (R02236, EC 1.5.1.3). Catalysed by dihydrofolate reductase: PO860_12805.
  L-Methionine <=> Methanethiol. O-Acetyl-L-homoserine + Methanethiol <=> L-Methionine + Acetate (R00651, EC 2.5.1.49). Catalysed by O-acetylhomoserine (thiol)-lyase: PO860_06100.
  Thiosulfate <=> Sulfite. Thiosulfate + Cyanide ion <=> Sulfite + Thiocyanate (R01931, EC 2.8.1.1). Catalysed by thiosulfate/3-mercaptopyruvate sulfurtransferase: sseA.
  AMP <=> Adenine. AMP + H2O <=> Adenine + D-Ribose 5-phosphate (R00182, EC 3.2.2.4). Catalysed by AMP nucleosidase: PO860_05010.
  Adenosine <=> Adenine. Adenosine + Orthophosphate <=> Adenine + alpha-D-Ribose 1-phosphate (R01561, EC 2.4.2.1). Catalysed by purine-nucleoside phosphorylase: PO860_21300; purine-nucleoside/S-methyl-5'-thioadenosine phosphorylase / adenosine deaminase: pgeF.
  AMP <=> Adenine. AMP + Diphosphate <=> Adenine + 5-Phospho-alpha-D-ribose 1-diphosphate (R00190, EC 2.4.2.7). Catalysed by adenine phosphoribosyltransferase: PO860_14425.
  ATP <=> AMP. ATP + H2O <=> AMP + Diphosphate (R00087, EC 3.6.1.9). Catalysed by nucleoside triphosphate diphosphatase: mazG.
  ATP <=> 3',5'-Cyclic AMP. ATP <=> 3',5'-Cyclic AMP + Diphosphate (R00089, EC 4.6.1.1). Catalysed by adenylate cyclase: PO860_05690, PO860_09125, PO860_10985, PO860_11505, PO860_11510, PO860_12335, PO860_13225, PO860_15170, PO860_16250, PO860_17295, PO860_17395, PO860_17400, PO860_17915, PO860_18020.
  dATP <=> dADP. dATP + Pyruvate <=> dADP + Phosphoenolpyruvate (R01138, EC 2.7.1.40). Catalysed by pyruvate kinase: pyk.
  dADP <=> dAMP. ATP + dAMP <=> ADP + dADP (R01547, EC 2.7.4.3). Catalysed by adenylate kinase: PO860_06725.
  dAMP <=> Deoxyadenosine. dAMP + H2O <=> Deoxyadenosine + Orthophosphate (R02088, EC 3.1.3.5, 3.1.3.89). Catalysed by 5'/3'-nucleotidase: surE; 5'-nucleotidase: PO860_05260; 5'-nucleotidase / UDP-sugar diphosphatase: PO860_17125.
  Deoxyadenosine <=> Deoxyinosine. Deoxyadenosine + H2O <=> Deoxyinosine + Ammonia (R02556, EC 3.5.4.4). Catalysed by adenosine deaminase: PO860_21325.
  Deoxyadenosine <=> Adenine. Deoxyadenosine + Orthophosphate <=> Adenine + 2-Deoxy-D-ribose 1-phosphate (R02557, EC 2.4.2.1). Catalysed by purine-nucleoside phosphorylase: PO860_21300.
  Dimethyl sulfone <=> Methanesulfonic acid. Dimethyl sulfone + 2 Reduced FMN + 2 Oxygen <=> Methanesulfonic acid + Formaldehyde + 2 FMN + 2 H2O (R10203, EC 1.14.14.35). Catalysed by dimethylsulfone monooxygenase: sfnG (PO860_11840).
  Methanesulfonic acid <=> Sulfite. Methanesulfonic acid + Reduced FMN + Oxygen <=> FMN + Sulfite + H2O + Formaldehyde (R10206, EC 1.14.14.34, 1.14.14.5). Catalysed by FMN reductase: msuE (PO860_11835); alkanesulfonate monooxygenase: PO860_07290, ssuD (PO860_10640), PO860_12075.
  Cob(II)yrinate a,c diamide <=> Cob(I)yrinate a,c diamide. 2 Cob(II)yrinate a,c diamide + Reduced FMN <=> 2 Cob(I)yrinate a,c diamide + FMN + 2 H+ (R05218, EC 1.16.8.-). Catalysed by cob(II)yrinic acid a,c-diamide reductase: PO860_09795.
  Cob(I)yrinate a,c diamide <=> Adenosyl cobyrinate a,c diamide. Cob(I)yrinate a,c diamide + ATP <=> Adenosyl cobyrinate a,c diamide + Triphosphate (R05220, EC 2.5.1.17). Catalysed by cob(I)alamin adenosyltransferase: PO860_18480; cob(I)alamin adenosyltransferase: cobO.
  1-(5'-Phosphoribosyl)-5-amino-4-imidazolecarboxamide <=> 5-Amino-4-imidazolecarboxyamide. 1-(5'-Phosphoribosyl)-5-amino-4-imidazolecarboxamide + Diphosphate <=> 5-Amino-4-imidazolecarboxyamide + 5-Phospho-alpha-D-ribose 1-diphosphate (R04378, EC 2.4.2.7). Catalysed by adenine phosphoribosyltransferase: PO860_14425.
  Hypoxanthine <=> Adenine. Adenine + H2O <=> Hypoxanthine + Ammonia (R01244, EC 3.5.4.2). Catalysed by adenine deaminase: ade (PO860_14730), PO860_16425.
  Hypoxanthine <=> Deoxyinosine. Deoxyinosine + Orthophosphate <=> Hypoxanthine + 2-Deoxy-D-ribose 1-phosphate (R02748, EC 2.4.2.1). Catalysed by purine-nucleoside phosphorylase: PO860_21300.
